Tetrahydrobiopterin metabolism in Pseudomonas aeruginosa LESB58
Subsystem of AGORA2 Pseudomonas aeruginosa LESB58, a genome-scale metabolic model of Pseudomonas aeruginosa LESB58, version 2.01. It holds 4 reactions and 6 genes.
Reactions are grouped by the subsystem they have in other AGORA2 strains.

reaction | equation | compartment | EC | gene rule | PMID
GTPCI: GTP Cyclohydrolase I | GTP + H2O => 7,8-dihydroneopterin 3-triphosphate(4-) + Formate + H+ | cytoplasm | 3.5.4.16 | 557722.4.1683_1.peg or 557722.4.3766_1.peg or 557722.4.6104_2.peg | -
THBPT4ACAMDASE: Tetrahydrobiopterin-4A-Carbinolamine Dehydratase | 4a-hydroxytetrahydrobiopterin => 6,7-dihydrobiopterin + H2O | cytoplasm | - | WP_003085898.1 or PLES_RS22905 | -
DHPR: 6, 7-Dihydropteridine Reductase | 6,7-dihydrobiopterin + H+ + NADH => NAD+ + 5,6,7,8-tetrahydrobiopterin | cytoplasm | 1.5.1.34 | PLES_RS28710 | -
r0398: NADPH:6, 7-Dihydropteridine Oxidoreductase Ec:1.5.1.34 | 6,7-dihydrobiopterin + H+ + NADPH => NADP+ + 5,6,7,8-tetrahydrobiopterin | cytoplasm | - | PLES_RS28710 | -

Genes: PLES_RS28710, 557722.4.1683_1.peg, 557722.4.3766_1.peg, 557722.4.6104_2.peg, WP_003085898.1, PLES_RS22905